Recon3D_consistent (saracardoso/Metabolic_Models): CoA Catabolism
Organism: Homo sapiens
5 reactions and 9 genes.
The model file names no subsystems; reactions are grouped by the subsystem or pathway that their identifiers have in BiGG, VMH, KEGG or MetaCyc, so a group may be only a fragment of its pathway.

- Coenzyme A + H2O => Dephospho-CoA + Phosphate in the lysosome. Lysosomal acid phosphorylase (CoA), encoded by ACP2 or ACP3 or ACP6 or ACP5.
- Dephospho-CoA + H2O <=> AMP + 2 H+ + Pantetheine 4'-phosphate in the cytosol. Pyrophasphatase (dephospho-CoA) (EC 3.6.1.9), encoded by ENPP3 or ENPP1.
- H2O + Pantetheine 4'-phosphate => Phosphate + Pantetheine in the cytosol. Phosphatase (pan4p) (EC 3.1.3.-), no gene assigned.
- H2O + Pantetheine => Cysteamine + (R)-Pantothenate in the cytosol. Hydrolase Class   RXN R02973 (EC 3.5.1.92), encoded by (VNN1 and VNN2 and VNN3P) or (VNN1 and VNN2 and VNN3P) or (VNN1 and VNN2 and VNN3P) or (VNN1 and VNN3P and VNN2) or (VNN2 and VNN1 and VNN3P) or (VNN1 and VNN3P and VNN2).
- Coenzyme A + H2O => Dephospho-CoA + Phosphate in the extracellular space. Lysosomal Acid Phosphorylase (CoA), no gene assigned.